Pyrimidine metabolism in an organism or community that the file does not name
Subsystem of SRR9220767.asm1 (Gibbons-Lab/2021_microbiome_course_data), a genome-scale metabolic model of an organism or community that the file does not name. It holds 7 reactions and 5 genes.
The model file names no subsystems; reactions are grouped by the subsystem or pathway that their identifiers have in BiGG, VMH, KEGG or MetaCyc, so a group may be only a fragment of its pathway.

- DCMP + H2O + H+ => DUMP + Ammonium in the cytosol. DCMP deaminase (EC 3.5.4.12), encoded by k141_32_22.
- Cytosine + Alpha-D-Ribose 1-phosphate <=> Cytidine + Phosphate in the cytosol. Pyrimidine-nucleoside phosphorylase (cytosine) (EC 2.4.2.2), encoded by k141_20_58.
- Cytidine + ITP => CMP + H+ + IDP in the cytosol. ITP:cytidine 5'-phosphotransferase (EC 2.7.1.48), encoded by k141_48_8.
- H+ + IDP + Phosphoenolpyruvate => ITP + Pyruvate in the cytosol. Pyruvate kinase(5) (EC 2.7.1.40), encoded by k141_30_68.
- ITP + Uridine => H+ + IDP + UMP in the cytosol. Uridine kinase (ITP:Uridine) (EC 2.7.1.48), encoded by k141_48_8.
- CTP + Reduced FMN => DCTP + FMN C17H19N4O9P + H2O in the cytosol. RNTR3_2, encoded by k141_5_118.
- Reduced FMN + UTP => DUTP + FMN C17H19N4O9P + H2O in the cytosol. RNTR4_2, encoded by k141_5_118.

Genes: k141_32_22, k141_48_8, k141_30_68, k141_20_58, k141_5_118